Tepidimicrobiaceae_MAG_07_testmultiplegenomes (TheMEMOLab/SalmonMicrobialGenomeAtlas_SMGA): Amino sugar and nucleotide sugar metabolism
Organism: an organism or community that the file does not name
8 reactions and 10 genes.
The model file names no subsystems; reactions are grouped by the subsystem or pathway that their identifiers have in BiGG, VMH, KEGG or MetaCyc, so a group may be only a fragment of its pathway.

- D-Glucosamine 1-phosphate <-> D-Glucosamine 6-phosphate in the cytosol. D Glucosamine 1 phosphate 1 6 phosphomutase (EC 5.4.2.10), encoded by Tepidimicrobiaceae_MAG_07__testmultiplegenomes.RAST.CDS.3315.
- H2O + D-Glucosamine 6-phosphate -> Ammonium + D-Fructose 6-phosphate in the cytosol. D glucosamine 6 phosphate aminohydrolase ketol isomerizing (EC 3.5.99.6), encoded by Tepidimicrobiaceae_MAG_07__testmultiplegenomes.RAST.CDS.3158.
- NADP+ + UDP-N-acetylmuramate <-> H+ + UDP-N-acetyl-3-O-(1-carboxyvinyl)-D-glucosamine + NADPH in the cytosol. UDP N acetylmuramate NADP plus oxidoreductase (EC 1.1.1.158, 1.3.1.98), encoded by Tepidimicrobiaceae_MAG_07__testmultiplegenomes.RAST.CDS.2788.
- Acetyl-CoA + D-Glucosamine 1-phosphate -> H+ + CoA + N-Acetyl-D-glucosamine 1-phosphate in the cytosol. Acetyl CoA D glucosamine 1 phosphate N acetyltransferase (EC 2.3.1.157), encoded by Tepidimicrobiaceae_MAG_07__testmultiplegenomes.RAST.CDS.3729 and Tepidimicrobiaceae_MAG_07__testmultiplegenomes.RAST.CDS.3729.
- UTP + N-Acetyl-D-glucosamine 1-phosphate -> Diphosphate + UDP-N-acetyl-D-glucosamine in the cytosol. UTP N acetyl alpha D glucosamine 1 phosphate uridylyltransferase (EC 2.7.7.23), encoded by Tepidimicrobiaceae_MAG_07__testmultiplegenomes.RAST.CDS.3729 and Tepidimicrobiaceae_MAG_07__testmultiplegenomes.RAST.CDS.3729.
- H2O + UDP-N-acetyl-D-glucosamine -> UDP + N-Acetyl-D-mannosamine in the cytosol. UDP N acetyl D glucosamine 2 epimerase (EC 3.2.1.183, 5.1.3.14), encoded by Tepidimicrobiaceae_MAG_07__testmultiplegenomes.RAST.CDS.3599 or Tepidimicrobiaceae_MAG_07__testmultiplegenomes.RAST.CDS.2118 or Tepidimicrobiaceae_MAG_07__testmultiplegenomes.RAST.CDS.4047.
- UDP-N-acetyl-D-glucosamine <-> UDP-N-acetyl-D-mannosamine in the cytosol. UDP N acetyl D glucosamine 2 epimerase (EC 5.1.3.14), encoded by Tepidimicrobiaceae_MAG_07__testmultiplegenomes.RAST.CDS.3599 or Tepidimicrobiaceae_MAG_07__testmultiplegenomes.RAST.CDS.2118 or Tepidimicrobiaceae_MAG_07__testmultiplegenomes.RAST.CDS.4047.
- Phosphoenolpyruvate + UDP-N-acetyl-D-glucosamine -> Phosphate + UDP-N-acetyl-3-O-(1-carboxyvinyl)-D-glucosamine in the cytosol. Phosphoenolpyruvate UDP N acetyl D glucosamine 1 carboxyvinyl transferase (EC 2.5.1.7), encoded by Tepidimicrobiaceae_MAG_07__testmultiplegenomes.RAST.CDS.2574 or Tepidimicrobiaceae_MAG_07__testmultiplegenomes.RAST.CDS.2105 or Tepidimicrobiaceae_MAG_07__testmultiplegenomes.RAST.CDS.2121.

Genes: Tepidimicrobiaceae_MAG_07__testmultiplegenomes.RAST.CDS.3599, Tepidimicrobiaceae_MAG_07__testmultiplegenomes.RAST.CDS.2118, Tepidimicrobiaceae_MAG_07__testmultiplegenomes.RAST.CDS.4047, Tepidimicrobiaceae_MAG_07__testmultiplegenomes.RAST.CDS.3729, Tepidimicrobiaceae_MAG_07__testmultiplegenomes.RAST.CDS.2574, Tepidimicrobiaceae_MAG_07__testmultiplegenomes.RAST.CDS.2105, Tepidimicrobiaceae_MAG_07__testmultiplegenomes.RAST.CDS.2121, Tepidimicrobiaceae_MAG_07__testmultiplegenomes.RAST.CDS.3158, Tepidimicrobiaceae_MAG_07__testmultiplegenomes.RAST.CDS.3315, Tepidimicrobiaceae_MAG_07__testmultiplegenomes.RAST.CDS.2788